One subsystem of Shigella dysenteriae M131649 (ModelSEED/ProjectNotebooks), a genome-scale metabolic model of Shigella dysenteriae M131649: 15 reactions and 18 genes.
The model file names no subsystems; reactions are grouped by the subsystem or pathway that their identifiers have in BiGG, VMH, KEGG or MetaCyc, so a group may be only a fragment of its pathway.

- O2 + L-Aspartate -> H+ + Iminoaspartate + H2O2 in the cytosol. L-aspartate oxidase (EC 1.4.3.16), encoded by peg_2644.
- Iminoaspartate + Glycerone-phosphate -> H+ + 2 H2O + Phosphate + Quinolinate in the cytosol. quinolinate synthase (EC 2.5.1.72), encoded by peg_3582.
- 2 H+ + PRPP + Quinolinate -> Nicotinate ribonucleotide + PPi + CO2 in the cytosol. Nicotinate-nucleotide:pyrophosphate phosphoribosyltransferase (EC 2.4.2.19), encoded by peg_156.
- Nicotinate ribonucleotide + PPi <-> H+ + Niacin + PRPP in the cytosol. Nicotinate D-ribonucleotide:pyrophosphate phosphoribosyltransferase (EC 2.4.2.11), encoded by peg_3007.
- Nicotinate D-ribonucleoside + Phosphate <-> Ribose 1-phosphate + Niacin in the cytosol. Nicotinate D-ribonucleoside:orthophosphate ribosyltransferase (EC 2.4.2.1), encoded by peg_2051 or peg_2837.
- Phosphate + N-Ribosylnicotinamide <-> Ribose 1-phosphate + Nicotinamide in the cytosol. N-Ribosylnicotinamide:orthophosphate ribosyltransferase (EC 2.4.2.1), encoded by peg_2051 or peg_2837.
- H2O + Nicotinamide -> NH3 + Niacin in the cytosol. Nicotinamide amidohydrolase (EC 3.5.1.19, 3.5.1.4), encoded by peg_1345.
- Nicotinate ribonucleotide + ATP <-> PPi + Deamido-NAD in the cytosol. ATP:nicotinamide-nucleotide adenylyltransferase (EC 2.7.7.1, 2.7.7.18), encoded by peg_4872.
- ATP + Deamido-NAD + NH3 -> PPi + AMP + NAD in the cytosol. Deamino-NAD+:ammonia ligase (AMP-forming) (EC 6.3.1.5, 6.3.5.1), encoded by peg_770.
- Nicotinate ribonucleotide + H2O -> H+ + Nicotinate D-ribonucleoside + Phosphate in the cytosol. Nicotinate D-ribonucleotide phosphohydrolase (EC 3.1.3.5), encoded by peg_1199 or peg_3617 or peg_4869.
- ATP + NAD <-> NADP + ADP in the cytosol. ATP:NAD+ 2'-phosphotransferase (EC 2.7.1.23), encoded by peg_785.
- NADPH + NAD <-> NADH + NADP in the cytosol. NADPH:NAD+ oxidoreductase (B-specific) (EC 1.6.1.1, 1.6.1.2, 1.6.1.3), encoded by peg_374 or peg_5265 or peg_5264.
- H2O + Nicotinamide ribonucleotide -> H+ + Phosphate + N-Ribosylnicotinamide in the cytosol. Nicotinamide ribonucleotide phosphohydrolase (EC 3.1.3.5), encoded by peg_619 or peg_1199 or peg_3617 or peg_4869.
- ATP + N-Ribosylnicotinamide <-> Nicotinamide ribonucleotide + ADP in the cytosol. ATP:N-ribosylnicotinamide 5'-phosphotransferase (EC 2.7.1.22), encoded by peg_2060.
- ATP + Nicotinamide ribonucleotide <-> PPi + NAD in the cytosol. ATP:nicotinamide-nucleotide adenylyltransferase (EC 2.7.7.1, 2.7.7.18), encoded by peg_4872 or peg_2060.

Subsystem: Nicotinate and nicotinamide metabolism